One subsystem of 820.5511 (emmamglass/PATHGENN), a genome-scale metabolic model of Bacteroides uniformis: 59 reactions and 54 genes.
The model file names no subsystems; reactions are grouped by the subsystem or pathway that their identifiers have in BiGG, VMH, KEGG or MetaCyc, so a group may be only a fragment of its pathway.
Identifiers like ctc:CTC_01706 are KEGG genes, often of other species, which seem to stand in for this genome's matching genes.

1. CARBPSYN-RXN, EC 6.3.5.5
   L-Glutamine + H2O + 2 ATP + H2CO3 -> Carbamoylphosphate + 2 ADP + Phosphate + L-Glutamate + 2 H+  (cytosol)
   Genes: ctc:CTC_01706 or bun:Bun01g_28850 or bun:Bun01g_28840 or bun:Bun01g_01670 or haxi:HAALTHF_04080n

2. ASPCARBTRANS-RXN, EC 2.1.3.2
   L-Aspartate + Carbamoylphosphate -> Phosphate + H+ + N-Carbamoyl-L-aspartate  (cytosol)
   Genes: bun:Bun01g_27040 or bun:Bun01g_27030

3. Dihydroorotase, EC 3.5.2.3
   N-Carbamoyl-L-aspartate + H+ <-> H2O + S-Dihydroorotate  (cytosol)
   Genes: dae:Dtox_2354 or bun:Bun01g_21320

4. (S)-Dihydroorotate:Nad+ Oxidoreductase, EC 1.3.1.14, 1.3.3.2
   S-Dihydroorotate + NAD <-> Orotate + NADH + H+  (cytosol)
   Genes: bun:Bun01g_28160 or tsu:Tresu_2513

5. OPRT, EC 2.4.2.10
   PPi + H+ + Orotidylic acid <-> PRPP + Orotate  (cytosol)
   Genes: bun:Bun01g_03100 or hhi:HAH_3077

6. UMP diphosphorylase, EC 2.4.2.9
   Uracil + PRPP -> UMP + PPi + H+  (cytosol)
   Genes: bun:Bun01g_05440 or lrg:LRHM_1404

7. Ump Kinase, EC 2.7.4.14, 2.7.4.22, 2.7.4.4
   ATP + H+ + UMP <-> ADP + UDP  (cytosol)
   Genes: bun:Bun01g_14740 or rho:RHOM_07605 or bun:Bun01g_37640

8. Rxnqt-4150, EC 3.1.3.5
   H2O + UMP -> Phosphate + Uridine  (cytosol)
   Genes: bun:Bun01g_02790 or bun:Bun01g_15380 or sala:ESZ53_08050 or dun:FDZ78_08885 or bzg:C4H11_06490 or hip:CGSHiEE_04680

9. Uridine:Phosphate Alpha-D-Ribosyltransferase, EC 2.4.2.2, 2.4.2.3
   Uridine + Phosphate <-> Uracil + Ribose 1-phosphate  (cytosol)
   Genes: bun:Bun01g_20530

10. deoxyuridine:orthophosphate 2-deoxy-D-ribosyltransferase, EC 2.4.2.1, 2.4.2.23, 2.4.2.3
   Deoxyuridine + Phosphate <-> deoxyribose-1-phosphate + Uracil  (cytosol)
   Genes: bun:Bun01g_20530 or bun:Bun01g_17730

11. ITP:uridine 5'-phosphotransferase, EC 2.7.1.48
   ITP + Uridine <-> IDP + H+ + UMP  (cytosol)
   Genes: bun:Bun01g_35540 or bhl:Bache_0960

12. ITP:cytidine 5'-phosphotransferase, EC 2.7.1.48
   ITP + Cytidine <-> CMP + H+ + IDP  (cytosol)
   Genes: bun:Bun01g_35540 or bhl:Bache_0960

13. dUTP:uridine 5'-phosphotransferase, EC 2.7.1.48
   Uridine + dUTP <-> dUDP + H+ + UMP  (cytosol)
   Genes: bun:Bun01g_35540 or bhl:Bache_0960

14. dGTP:uridine 5'-phosphotransferase, EC 2.7.1.48
   dGTP + Uridine <-> H+ + UMP + dGDP  (cytosol)
   Genes: bun:Bun01g_35540 or bhl:Bache_0960

15. GTP:uridine 5'-phosphotransferase, EC 2.7.1.48
   GTP + Uridine <-> GDP + H+ + UMP  (cytosol)
   Genes: bun:Bun01g_35540 or bhl:Bache_0960

16. UTP:uridine 5'-phosphotransferase, EC 2.7.1.48
   UTP + Uridine <-> UDP + H+ + UMP  (cytosol)
   Genes: bun:Bun01g_35540 or bhl:Bache_0960

17. dCTP:uridine 5'-phosphotransferase, EC 2.7.1.48
   Uridine + dCTP <-> H+ + UMP + dCDP  (cytosol)
   Genes: bun:Bun01g_35540 or bhl:Bache_0960

18. dTTP:uridine 5'-phosphotransferase, EC 2.7.1.48
   Uridine + TTP <-> H+ + UMP + dTDP  (cytosol)
   Genes: bun:Bun01g_35540 or bhl:Bache_0960

19. ATP:uridine 5'-phosphotransferase, EC 2.7.1.48
   ATP + Uridine <-> ADP + H+ + UMP  (cytosol)
   Genes: bun:Bun01g_35540 or bhl:Bache_0960

20. dATP:uridine 5'-phosphotransferase, EC 2.7.1.48
   dATP + Uridine <-> H+ + UMP + dADP  (cytosol)
   Genes: bun:Bun01g_35540 or bhl:Bache_0960

21. dATP:cytidine 5'-phosphotransferase, EC 2.7.1.48
   dATP + Cytidine <-> CMP + H+ + dADP  (cytosol)
   Genes: bun:Bun01g_35540 or bhl:Bache_0960

22. dTTP:cytidine 5'-phosphotransferase, EC 2.7.1.48
   TTP + Cytidine <-> dTDP + CMP + H+  (cytosol)
   Genes: bun:Bun01g_35540 or bhl:Bache_0960

23. ATP:dTMP phosphotransferase, EC 2.7.4.12, 2.7.4.13, 2.7.4.9
   ATP + H+ + dTMP <-> ADP + dTDP  (cytosol)

24. dCTP:cytidine 5'-phosphotransferase, EC 2.7.1.48
   dCTP + Cytidine <-> dCDP + CMP + H+  (cytosol)
   Genes: bun:Bun01g_35540 or bhl:Bache_0960

25. 2'-Deoxycytidine diphosphate:oxidized-thioredoxin 2'-oxidoreductase, EC 1.17.4.1
   CDP + trdrd <-> H2O + dCDP + trdox  (cytosol)
   Genes: bun:Bun01g_00030

26. Cytidylate Kinase, EC 2.7.4.14, 2.7.4.25
   ATP + H+ + dCMP <-> ADP + dCDP  (cytosol)
   Genes: rho:RHOM_07605 or bun:Bun01g_37640

27. 2'-Deoxyuridine 5'-Triphosphate:Oxydized-Thioredoxin 2'-Oxidoreductase, EC 1.17.4.2
   CTP + trdrd <-> dCTP + trdox + H2O  (cytosol)
   Genes: cfm:BJL90_04050

28. 2'-Deoxyuridine 5'-Triphosphate:Oxydized-Thioredoxin 2'-Oxidoreductase, EC 1.17.4.2
   UTP + trdrd <-> dUTP + H2O + trdox  (cytosol)
   Genes: cfm:BJL90_04050

29. dUTP:cytidine 5'-phosphotransferase, EC 2.7.1.48
   dUTP + Cytidine <-> CMP + H+ + dUDP  (cytosol)
   Genes: bun:Bun01g_35540 or bhl:Bache_0960

30. 2'-Deoxyuridine 5'-diphosphate:oxidized-thioredoxin, EC 1.17.4.1
   UDP + trdrd <-> H2O + dUDP + trdox  (cytosol)
   Genes: bun:Bun01g_00030

31. Thioredoxin Reductase (Nadph), EC 1.6.4.5, 1.8.1.9
   NADPH + H+ + trdox <-> NADP + trdrd  (cytosol)
   Genes: git:C6V83_10585 or sfu:Sfum_3874 or tfa:BW733_11380 or bun:Bun01g_36510 or myn:MyAD_13165 or mkr:MKOR_10210

32. Dutp Pyrophosphatase, EC 3.6.1.19, 3.6.1.23
   H2O + dUTP -> PPi + 2 H+ + dUMP  (cytosol)
   Genes: bun:Bun01g_36390 or bun:Bun01g_08050 or bun:Bun01g_04330

33. 5,10-Methylenetetrahydrofolate:dUMP C-methyltransferase, EC 2.1.1.45
   dUMP + 5-10-Methylenetetrahydrofolate -> dTMP + Dihydrofolate  (cytosol)
   Genes: bun:Bun01g_37510 or alq:C7Y71_008525

34. 5'-nucleotidase (dTMP), EC 3.1.3.35, 3.1.3.5
   H2O + dTMP -> Thymidine + Phosphate  (cytosol)
   Genes: bun:Bun01g_02790 or bun:Bun01g_15380 or sala:ESZ53_08050 or dun:FDZ78_08885 or bzg:C4H11_06490 or hip:CGSHiEE_04680

35. ATP:thymidine 5'-phosphotransferase, EC 2.7.1.21
   Thymidine + ATP <-> dTMP + ADP + H+  (cytosol)
   Genes: bun:Bun01g_14450

36. 5'-Nucleotidase (Dump), EC 3.1.3.5
   H2O + dUMP -> Phosphate + Deoxyuridine  (cytosol)
   Genes: bun:Bun01g_02790 or bun:Bun01g_15380 or sala:ESZ53_08050 or dun:FDZ78_08885 or bzg:C4H11_06490 or hip:CGSHiEE_04680

37. Deoxycytidine aminohydrolase, EC 3.5.4.14, 3.5.4.5
   H2O + H+ + Deoxycytidine <-> NH3 + Deoxyuridine  (cytosol)
   Genes: bun:Bun01g_30310

38. ATP:deoxyuridine 5'-phosphotransferase, EC 2.7.1.21
   ATP + Deoxyuridine <-> ADP + H+ + dUMP  (cytosol)
   Genes: bun:Bun01g_14450

39. Dcmp Aminohydrolase, EC 3.5.4.12
   H2O + H+ + dCMP <-> NH3 + dUMP  (cytosol)
   Genes: bun:Bun01g_17190

40. dGTP:cytidine 5'-phosphotransferase, EC 2.7.1.48
   dGTP + Cytidine <-> CMP + H+ + dGDP  (cytosol)
   Genes: bun:Bun01g_35540 or bhl:Bache_0960

41. Cytidine Deaminase, EC 3.5.4.5
   H2O + H+ + Cytidine <-> NH3 + Uridine  (cytosol)
   Genes: bun:Bun01g_30310

42. Dihydroorotate Dehydrogenase (Ambiguous), EC 1.3.3.1, 1.3.98.1
   O2 + S-Dihydroorotate -> H2O2 + Orotate  (cytosol)
   Genes: bun:Bun01g_31230 or ldb:Ldb1530

43. 3-Hydroxypropionate:Nadp+ Oxidoreductase, EC 1.1.1.-, 1.1.1.298
   Hydracrylic acid + NADP <-> 3-Oxopropanoate + NADPH + H+  (cytosol)
   Genes: bun:Bun01g_23610

44. CTP synthase, EC 6.3.4.2
   H2O + ATP + L-Glutamine + UTP -> ADP + Phosphate + L-Glutamate + CTP + 2 H+  (cytosol)
   Genes: hhm:BN341_18130 or bun:Bun01g_26730

45. Utp:Ammonia Ligase (Adp-Forming), EC 6.3.4.2
   ATP + NH3 + UTP -> ADP + Phosphate + CTP + 2 H+  (cytosol)
   Genes: hhm:BN341_18130 or bun:Bun01g_26730

46. 5'-Nucleotidase (Dcmp), EC 3.1.3.-, 3.1.3.5
   dCMP + H2O -> Deoxycytidine + Phosphate  (cytosol)
   Genes: bun:Bun01g_02790 or bun:Bun01g_15380 or sala:ESZ53_08050 or dun:FDZ78_08885 or bzg:C4H11_06490 or hip:CGSHiEE_04680

47. Cytidine-5'-Monophosphate Phosphohydrolase, EC 3.1.3.5, 3.1.3.91
   H2O + CMP -> Cytidine + Phosphate  (cytosol)
   Genes: bun:Bun01g_02790 or bun:Bun01g_15380 or sala:ESZ53_08050 or dun:FDZ78_08885 or bzg:C4H11_06490 or hip:CGSHiEE_04680

48. UTP:cytidine 5'-phosphotransferase, EC 2.7.1.48
   UTP + Cytidine <-> UDP + CMP + H+  (cytosol)
   Genes: bun:Bun01g_35540 or bhl:Bache_0960

49. ATP:cytidine 5'-phosphotransferase, EC 2.7.1.-, 2.7.1.213, 2.7.1.48
   ATP + Cytidine <-> ADP + CMP + H+  (cytosol)
   Genes: bun:Bun01g_35540 or bhl:Bache_0960

50. GTP:cytidine 5'-phosphotransferase, EC 2.7.1.-, 2.7.1.48
   GTP + Cytidine <-> GDP + CMP + H+  (cytosol)
   Genes: bun:Bun01g_35540 or bhl:Bache_0960

51. 2',3'-Cyclic UMP 3'-nucleotidohydrolase, EC 3.1.4.16
   2',3'-Cyclic UMP + H2O <-> 3'-UMP + H+  (cytosol)
   Genes: ova:OBV_40530 or bun:Bun01g_22830

52. 3'-nucleotidase (3'-UMP), EC 3.1.3.6
   H2O + 3'-UMP -> Phosphate + Uridine  (cytosol)
   Genes: ova:OBV_40530 or bun:Bun01g_22830

53. 2',3'-Cyclic CMP 3'-nucleotidohydrolase, EC 3.1.4.16
   2',3'-Cyclic CMP + H2O <-> 3'-CMP + H+  (cytosol)
   Genes: ova:OBV_40530 or bun:Bun01g_22830

54. 3'-nucleotidase (3'-cMP), EC 3.1.3.6
   H2O + 3'-CMP -> Phosphate + Cytidine  (cytosol)
   Genes: ova:OBV_40530 or bun:Bun01g_22830

55. ODCase, EC 4.1.1.23
   Orotidylic acid + H+ -> CO2 + UMP  (cytosol)
   Genes: bun:Bun01g_16650

56. Cytidylate Kinase, EC 2.7.4.14, 2.7.4.25
   ATP + CMP + H+ <-> ADP + CDP  (cytosol)
   Genes: rho:RHOM_07605 or bun:Bun01g_37640

57. Cytidine-5'-Monophosphate Phosphoribohydrolase, EC 3.2.2.10
   H2O + CMP <-> Cytosine + alpha-D-Ribose 5-phosphate  (cytosol)
   Genes: mgra:A4G16_06225

58. Cytosine aminohydrolase, EC 3.5.4.1
   H2O + H+ + Cytosine -> NH3 + Uracil  (cytosol)
   Genes: loki:Lokiarch_40350

59. 5-Methylcytosine aminohydrolase, EC 3.5.4.1
   5-Methylcytosine + H2O + H+ <-> Thymine + NH3  (cytosol)
   Genes: loki:Lokiarch_40350

Genes: cfm:BJL90_04050, git:C6V83_10585, sfu:Sfum_3874, tfa:BW733_11380, bun:Bun01g_36510, myn:MyAD_13165, mkr:MKOR_10210, bun:Bun01g_37510, alq:C7Y71_008525, ctc:CTC_01706, bun:Bun01g_28850, bun:Bun01g_28840, bun:Bun01g_01670, haxi:HAALTHF_04080n, bun:Bun01g_05440, lrg:LRHM_1404, bun:Bun01g_28160, tsu:Tresu_2513, bun:Bun01g_23610, dae:Dtox_2354, bun:Bun01g_21320, bun:Bun01g_27040, bun:Bun01g_27030, bun:Bun01g_14740, rho:RHOM_07605, bun:Bun01g_37640, bun:Bun01g_31230, ldb:Ldb1530, bun:Bun01g_20530, bun:Bun01g_17730, hhm:BN341_18130, bun:Bun01g_26730, bun:Bun01g_02790, bun:Bun01g_15380, sala:ESZ53_08050, dun:FDZ78_08885, bzg:C4H11_06490, hip:CGSHiEE_04680, bun:Bun01g_35540, bhl:Bache_0960, bun:Bun01g_17190, bun:Bun01g_36390, bun:Bun01g_08050, bun:Bun01g_04330, bun:Bun01g_00030, bun:Bun01g_30310, ova:OBV_40530, bun:Bun01g_22830, bun:Bun01g_14450, bun:Bun01g_16650, mgra:A4G16_06225, loki:Lokiarch_40350, bun:Bun01g_03100, hhi:HAH_3077

Subsystem: Pyrimidine metabolism